AGORA2 Ruminococcus bicirculans ERR2230101: Purine catabolism
Organism: Ruminococcus bicirculans ERR2230101
7 reactions and 4 genes.

1. 5aizc decarboxylase, EC 4.1.1.21
   5-amino-1-(5-phospho-D-ribosyl)imidazole-4-carboxylate + H+ -> 5-amino-1-(5-phospho-D-ribosyl)imidazole + CO2  (cytosol)
   Genes: (ERR2230101.contigs.RAST.CDS.2554 and unknown gene) or ERR2230101.contigs.RAST.CDS.2554
   MetaNetX MNXR81638

2. Purine-Nucleoside Phosphorylase (Deoxyadenosine), EC 2.4.2.1
   2-deoxyadenosine + phosphate <-> 2-Deoxy-D-ribose 1-phosphate + Adenine  (cytosol)
   Genes: ERR2230101.contigs.RAST.CDS.1087
   Rhea 27745; KEGG R02557; MetaNetX MNXR103344

3. Purine-Nucleoside Phosphorylase (Deoxyguanosine), EC 2.4.2.1, 2.4.2.4
   Deoxyguanosine + phosphate <-> 2-Deoxy-D-ribose 1-phosphate + Guanine  (cytosol)
   Genes: ERR2230101.contigs.RAST.CDS.1087
   Rhea 27741; KEGG R01969; MetaNetX MNXR103346

4. Purine-Nucleoside Phosphorylase (Deoxyinosine), EC 2.4.2.1, 2.4.2.4
   Deoxyinosine + phosphate <-> 2-Deoxy-D-ribose 1-phosphate + Hypoxanthine  (cytosol)
   Genes: ERR2230101.contigs.RAST.CDS.1087
   Rhea 27753; KEGG R02748; MetaNetX MNXR103348

5. Purine-Nucleoside Phosphorylase (Inosine), EC 2.4.2.1, 2.4.2.15
   Inosine + phosphate <-> Hypoxanthine + alpha-D-Ribose 1-phosphate  (cytosol)
   Genes: ERR2230101.contigs.RAST.CDS.1087
   Rhea 27649; KEGG R01863; MetaNetX MNXR103347

6. Purine-Nucleoside Phosphorylase (Guanosine), EC 2.4.2.1, 2.4.2.15
   Guanosine + phosphate <-> Guanine + alpha-D-Ribose 1-phosphate  (cytosol)
   Genes: ERR2230101.contigs.RAST.CDS.1087
   Rhea 13236; KEGG R02147; MetaNetX MNXR103345

7. Xanthine phosphoribosyltransferase, reversible, EC 2.4.2.22, 2.4.2.8
   Diphosphate + Xanthosine 5-phosphate <-> 5-Phospho-alpha-D-ribose 1-diphosphate + Xanthine  (cytosol)
   Genes: ERR2230101.contigs.RAST.CDS.884 or ERR2230101.contigs.RAST.CDS.214
   MetaNetX MNXR70076